Fructose and mannose metabolism in Streptococcus parasanguinis ATCC 903
Subsystem of AGORA 1.03 Streptococcus parasanguinis ATCC 903, a genome-scale metabolic model of Streptococcus parasanguinis ATCC 903. It holds 9 reactions and 8 genes.

1. Fucokinase, EC 2.7.1.52
   ATP + L-fucose => ADP + L-Fucose 1-phosphate + H+  (cytosol)
   Genes: g.3590.peg.1825

2. Mannose-6-Phosphate Isomerase, EC 5.3.1.8
   D-Mannose 6-phosphate <=> D-Fructose 6-phosphate  (cytosol)
   Genes: g.3590.peg.812

3. D-Fructose-6-phosphate D-erythrose-4-phosphate-lyase
   D-Fructose 6-phosphate + phosphate => Acetyl phosphate + D-Erythrose 4-phosphate + H2O  (cytosol)
   Genes: g.3590.peg.828

4. Rhamnulose-1-phosphate aldolase, EC 4.1.2.19
   L-Rhamnulose 1-phosphate <=> Dihydroxyacetone phosphate + (S)-lactaldehyde  (cytosol)
   Genes: g.3590.peg.828

5. D-Fructose 1-Phosphate D-Glyceraldehyde-3-Phosphate-Lyase, EC 4.1.2.13
   D-Fructose 1-phosphate <=> Dihydroxyacetone phosphate + D-Glyceraldehyde  (cytosol)
   Genes: g.3590.peg.719

6. Triokinase, EC 2.7.1.28
   ATP + D-Glyceraldehyde => ADP + Glyceraldehyde 3-phosphate + H+  (cytosol)
   Genes: g.3590.peg.1639

7. xylose isomerase, EC 5.3.1.5
   D-glucose <=> D-Fructose  (cytosol)
   Genes: g.3590.peg.164

8. Hexokinase (D-Fructose:ATP), EC 2.7.1.1, 2.7.1.4
   ATP + D-Fructose => ADP + D-Fructose 6-phosphate + H+  (cytosol)
   Genes: g.3590.peg.332

9. Ketohexokinase, EC 2.7.1.3
   ATP + D-Fructose => ADP + D-Fructose 1-phosphate + H+  (cytosol)
   Genes: g.3590.peg.1026

Genes: g.3590.peg.828, g.3590.peg.719, g.3590.peg.1825, g.3590.peg.332, g.3590.peg.1026, g.3590.peg.812, g.3590.peg.1639, g.3590.peg.164